One subsystem of SRR9274781.asm1 (Gibbons-Lab/2021_microbiome_course_data), a genome-scale metabolic model of an organism or community that the file does not name: 19 reactions and 8 genes.
The model file names no subsystems; reactions are grouped by the subsystem or pathway that their identifiers have in BiGG, VMH, KEGG or MetaCyc, so a group may be only a fragment of its pathway.

reaction | equation | compartment | EC | gene rule | PMID
Beta-ureidopropionase | N-Carbamoyl-beta-alanine + H2O + 2 H+ → Beta-Alanine + CO2 + Ammonium | cytosol | 3.5.1.6 | k141_2745_19 | -
DATP:cytidine 5'-phosphotransferase | Cytidine + DATP → CMP + DADP + H+ | cytosol | 2.7.1.48 | k141_1703_8 | -
DATP:uridine 5'-phosphotransferase | DATP + Uridine → DADP + H+ + UMP | cytosol | 2.7.1.48 | k141_1703_8 | -
DCMP deaminase | DCMP + H2O + H+ → DUMP + Ammonium | cytosol | 3.5.4.12 | k141_3257_247 or k141_3701_8 | -
DGTP:cytidine 5'-phosphotransferase | Cytidine + DGTP → CMP + DGDP + H+ | cytosol | 2.7.1.48 | k141_1703_8 | -
DGTP:uridine 5'-phosphotransferase | DGTP + Uridine → DGDP + H+ + UMP | cytosol | 2.7.1.48 | k141_1703_8 | -
DTTP:cytidine 5'-phosphotransferase | Cytidine + DTTP → CMP + DTDP + H+ | cytosol | 2.7.1.48 | k141_1703_8 | -
DTTP:uridine 5'-phosphotransferase | DTTP + Uridine → DTDP + H+ + UMP | cytosol | 2.7.1.48 | k141_1703_8 | -
RNTR3_2 | CTP + Reduced FMN → DCTP + FMN C17H19N4O9P + H2O | cytosol | - | k141_2487_38 | -
DCTP:cytidine 5'-phosphotransferase | Cytidine + DCTP → CMP + DCDP + H+ | cytosol | 2.7.1.48 | k141_1703_8 | -
DCTP:uridine 5'-phosphotransferase | DCTP + Uridine → DCDP + H+ + UMP | cytosol | 2.7.1.48 | k141_1703_8 | -
RNTR4_2 | Reduced FMN + UTP → DUTP + FMN C17H19N4O9P + H2O | cytosol | - | k141_2487_38 | -
DUTP:cytidine 5'-phosphotransferase | Cytidine + DUTP ⇌ CMP + DUDP + H+ | cytosol | 2.7.1.48 | k141_1703_8 | -
DUTP:uridine 5'-phosphotransferase | DUTP + Uridine → DUDP + H+ + UMP | cytosol | 2.7.1.48 | k141_1703_8 | -
UTP:cytidine 5'-phosphotransferase | Cytidine + UTP → CMP + H+ + UDP | cytosol | 2.7.1.48 | k141_1703_8 | -
UTP:uridine 5'-phosphotransferase | Uridine + UTP → H+ + UDP + UMP | cytosol | 2.7.1.48 | k141_1703_8 | -
ITP:cytidine 5'-phosphotransferase | Cytidine + ITP → CMP + H+ + IDP | cytosol | 2.7.1.48 | k141_1703_8 or k141_1855_18 | -
Pyruvate kinase(5) | H+ + IDP + Phosphoenolpyruvate → ITP + Pyruvate | cytosol | 2.7.1.40 | k141_116_273 or k141_15_1 | -
Uridine kinase (ITP:Uridine) | ITP + Uridine → H+ + IDP + UMP | cytosol | 2.7.1.48 | k141_1703_8 or k141_1855_18 | -

Genes: k141_2745_19, k141_1703_8, k141_3257_247, k141_3701_8, k141_1855_18, k141_116_273, k141_15_1, k141_2487_38

Subsystem: Pyrimidine metabolism